Porphyrin and chlorophyll metabolism in an organism or community that the file does not name
Subsystem of Fluoroquinolone-degrading microbial community (Dengtongchu/Community_gsmm), a genome-scale metabolic model of an organism or community that the file does not name. It holds 61 reactions and 55 genes.
The model file names no subsystems; reactions are grouped by the subsystem or pathway that their identifiers have in BiGG, VMH, KEGG or MetaCyc, so a group may be only a fragment of its pathway.

reaction | equation | compartment | EC | gene rule | PMID
Ferroxidase | 4 Fe2+ + 4 H+ + O2 -> 4 Iron (Fe3+) + 2 H2O | cytosol | 1.16.3.1 | G_MEX5218743_1 | -
Ferroxidase | 4 Fe2+ + 4 H+ + O2 -> 4 Iron (Fe3+) + 2 H2O | periplasm | 1.16.3.1 | G_MEX5217053_1 or G_MEX5218678_1 | -
L threonine kinase | ATP + L-Threonine -> ADP + H+ + L-Threonine O-3-phosphate | cytosol | 2.7.1.177 | G_MEX5219142_1 | -
L threonine phosphate decarboxylase | H+ + L-Threonine O-3-phosphate -> D-1-Aminopropan-2-ol O-phosphate + CO2 | cytosol | 4.1.1.81 | G_MEX5217946_1 | -
Adenosylcobinamide-phosphate synthase | Adenosyl-cobyric acid + D-1-Aminopropan-2-ol O-phosphate + ATP -> Adenosyl cobinamide phosphate + ADP + H+ + Phosphate | cytosol | 6.3.1.10 | G_MEX5217945_1 | -
Ferroxidase | 4 Fe2+ + 4 H+ + O2 -> 4 Iron (Fe3+) + 2 H2O | periplasm | 1.16.3.1 | G_MEX5213084_1 or G_MEX5213656_1 | -
L threonine kinase | ATP + L-Threonine -> ADP + H+ + L-Threonine O-3-phosphate | cytosol | 2.7.1.177 | G_MEX5213928_1 | -
Ferroxidase | 4 Fe2+ + 4 H+ + O2 -> 4 Iron (Fe3+) + 2 H2O | periplasm | 1.16.3.1 | G_MEX5282012_1 or G_MEX5283640_1 | -
L threonine kinase | ATP + L-Threonine -> ADP + H+ + L-Threonine O-3-phosphate | cytosol | 2.7.1.177 | G_MEX5280862_1 | -
L threonine phosphate decarboxylase | H+ + L-Threonine O-3-phosphate -> D-1-Aminopropan-2-ol O-phosphate + CO2 | cytosol | 4.1.1.81 | G_MEX5283510_1 | -
Adenosylcobinamide-phosphate synthase | Adenosyl-cobyric acid + D-1-Aminopropan-2-ol O-phosphate + ATP -> Adenosyl cobinamide phosphate + ADP + H+ + Phosphate | cytosol | 6.3.1.10 | G_MEX5283509_1 | -
Adenosylcobinamide-phosphate synthase | Adenosyl-cobyric acid + 1-Aminopropan-2-ol + ATP -> Adenosyl cobinamide + ADP + H+ + Phosphate | cytosol | 6.3.1.10 | G_MEX5217945_1 | -
MNXR85327 | Adenosyl cobinamide + H2O <-> Adenosyl-cobyric acid + 1-Aminopropan-2-ol | cytosol | 3.5.1.90 | G_MEX5217947_1 | -
Adenosyl cobinamide kinase | Adenosyl cobinamide + ATP -> Adenosyl cobinamide phosphate + ADP + H+ | cytosol | 2.7.1.156 | G_MEX5217942_1 | -
Coproporphyrinogen oxidase (O2 required) | Coproporphyrinogen III + 2 H+ + O2 -> 2 CO2 + 2 H2O + Protoporphyrinogen IX | cytosol | 1.3.3.3 | G_MEX5219732_1 | -
Protoporphyrinogen oxidase (aerobic) | 1.5 O2 + Protoporphyrinogen IX -> 3 H2O + Protoporphyrin | cytosol | 1.3.3.4 | G_MEX5216854_1 or G_MEX5217090_1 | -
Ferrochelatase | Fe2+ + Protoporphyrin -> 2 H+ + Protoheme | cytosol | 4.99.1.1 | G_MEX5218035_1 | -
Heme B synthesis reaction | Fe2+ + Protoporphyrin -> 2 H+ + Protoheme | cytosol | 4.99.1.1 | G_MEX5216855_1 | -
Oxygen Independent coproporphyrinogen-III oxidase | 2 S-Adenosyl-L-methionine + Coproporphyrinogen III -> 2 CO2 + 2 5'-Deoxyadenosine + 2 L-Methionine + Protoporphyrinogen IX | cytosol | 1.3.98.3, 1.3.99.22 | G_MEX5219732_1 | -
Glutamate-1-semialdehyde aminotransferase | L-Glutamate 1-semialdehyde <-> 5-Amino-4-oxopentanoate | cytosol | 5.4.3.8 | G_MEX5217569_1 | -
Porphobilinogen synthase | 2 5-Amino-4-oxopentanoate -> 2 H2O + H+ + Porphobilinogen | cytosol | 4.2.1.24 | G_MEX5216363_1 | -
Hydroxymethylbilane synthase | H2O + 4 Porphobilinogen -> Hydroxymethylbilane + 4 Ammonium | cytosol | 2.5.1.61, 4.3.1.8 | G_MEX5216366_1 | -
Uroporphyrinogen-III synthase | Hydroxymethylbilane -> H2O + Uroporphyrinogen III | cytosol | 4.2.1.75 | G_MEX5216365_1 | -
Uroporphyrinogen methyltransferase | 2 S-Adenosyl-L-methionine + Uroporphyrinogen III -> 2 S-Adenosyl-L-homocysteine + Dihydrosirohydrochlorin + H+ | cytosol | 2.1.1.107 | G_MEX5216365_1 or G_MEX5216369_1 | -
Sirohydrochlorin dehydrogenase (NAD) | Dihydrosirohydrochlorin + NAD+ -> H+ + NADH + Sirohydrochlorin | cytosol | 1.3.1.76 | G_MEX5216369_1 or G_MEX5216389_1 | -
Sirohydrochlorin ferrochelatase | Fe2+ + Sirohydrochlorin -> 3 H+ + Siroheme | cytosol | 4.99.1.4 | G_MEX5216369_1 or G_MEX5216389_1 | -
Uroporphyrinogen decarboxylase (uroporphyrinogen III) | 4 H+ + Uroporphyrinogen III -> 4 CO2 + Coproporphyrinogen III | cytosol | 4.1.1.37 | G_MEX5216856_1 | -
Glutamyl-tRNA reductase | L-Glutamyl-tRNA(Glu) + H+ + NADPH -> L-Glutamate 1-semialdehyde + NADP+ + TRNA (Glu) | cytosol | 1.2.1.70 | G_MEX5216367_1 | -
Glutamyl-tRNA synthetase | ATP + L-Glutamate + TRNA (Glu) -> AMP + L-Glutamyl-tRNA(Glu) + Diphosphate | cytosol | 6.1.1.17, 6.1.1.24 | G_MEX5220124_1 | -
Coproporphyrinogen oxidase (O2 required) | Coproporphyrinogen III + 2 H+ + O2 -> 2 CO2 + 2 H2O + Protoporphyrinogen IX | cytosol | 1.3.3.3 | G_MEX5214651_1 | -
Protoporphyrinogen oxidase (aerobic) | 1.5 O2 + Protoporphyrinogen IX -> 3 H2O + Protoporphyrin | cytosol | 1.3.3.4 | G_MEX5213124_1 or G_MEX5214513_1 | -
Heme B synthesis reaction | Fe2+ + Protoporphyrin -> 2 H+ + Protoheme | cytosol | 4.99.1.1 | G_MEX5214512_1 | -
Oxygen Independent coproporphyrinogen-III oxidase | 2 S-Adenosyl-L-methionine + Coproporphyrinogen III -> 2 CO2 + 2 5'-Deoxyadenosine + 2 L-Methionine + Protoporphyrinogen IX | cytosol | 1.3.98.3, 1.3.99.22 | G_MEX5214651_1 | -
Glutamate-1-semialdehyde aminotransferase | L-Glutamate 1-semialdehyde <-> 5-Amino-4-oxopentanoate | cytosol | 5.4.3.8 | - | -
Porphobilinogen synthase | 2 5-Amino-4-oxopentanoate -> 2 H2O + H+ + Porphobilinogen | cytosol | 4.2.1.24 | G_MEX5213581_1 | -
Hydroxymethylbilane synthase | H2O + 4 Porphobilinogen -> Hydroxymethylbilane + 4 Ammonium | cytosol | 2.5.1.61, 4.3.1.8 | G_MEX5213578_1 | -
Uroporphyrinogen-III synthase | Hydroxymethylbilane -> H2O + Uroporphyrinogen III | cytosol | 4.2.1.75 | G_MEX5213579_1 | -
Uroporphyrinogen methyltransferase | 2 S-Adenosyl-L-methionine + Uroporphyrinogen III -> 2 S-Adenosyl-L-homocysteine + Dihydrosirohydrochlorin + H+ | cytosol | 2.1.1.107 | G_MEX5213579_1 | -
Sirohydrochlorin dehydrogenase (NAD) | Dihydrosirohydrochlorin + NAD+ -> H+ + NADH + Sirohydrochlorin | cytosol | 1.3.1.76 | G_MEX5213556_1 | -
Sirohydrochlorin ferrochelatase | Fe2+ + Sirohydrochlorin -> 3 H+ + Siroheme | cytosol | 4.99.1.4 | G_MEX5213556_1 | -
Uroporphyrinogen decarboxylase (uroporphyrinogen III) | 4 H+ + Uroporphyrinogen III -> 4 CO2 + Coproporphyrinogen III | cytosol | 4.1.1.37 | G_MEX5214511_1 | -
Glutamyl-tRNA reductase | L-Glutamyl-tRNA(Glu) + H+ + NADPH -> L-Glutamate 1-semialdehyde + NADP+ + TRNA (Glu) | cytosol | 1.2.1.70 | G_MEX5213577_1 | -
Glutamyl-tRNA synthetase | ATP + L-Glutamate + TRNA (Glu) -> AMP + L-Glutamyl-tRNA(Glu) + Diphosphate | cytosol | 6.1.1.17, 6.1.1.24 | G_MEX5213348_1 | -
Adenosylcobinamide-phosphate synthase | Adenosyl-cobyric acid + 1-Aminopropan-2-ol + ATP -> Adenosyl cobinamide + ADP + H+ + Phosphate | cytosol | 6.3.1.10 | G_MEX5283509_1 | -
MNXR85327 | Adenosyl cobinamide + H2O <-> Adenosyl-cobyric acid + 1-Aminopropan-2-ol | cytosol | 3.5.1.90 | G_MEX5283511_1 | -
Adenosyl cobinamide kinase | Adenosyl cobinamide + ATP -> Adenosyl cobinamide phosphate + ADP + H+ | cytosol | 2.7.1.156 | G_MEX5283506_1 | -
Coproporphyrinogen oxidase (O2 required) | Coproporphyrinogen III + 2 H+ + O2 -> 2 CO2 + 2 H2O + Protoporphyrinogen IX | cytosol | 1.3.3.3 | G_MEX5283726_1 | -
Protoporphyrinogen oxidase (aerobic) | 1.5 O2 + Protoporphyrinogen IX -> 3 H2O + Protoporphyrin | cytosol | 1.3.3.4 | G_MEX5280830_1 or G_MEX5283265_1 | -
Ferrochelatase | Fe2+ + Protoporphyrin -> 2 H+ + Protoheme | cytosol | 4.99.1.1 | G_MEX5280829_1 | -
Heme B synthesis reaction | Fe2+ + Protoporphyrin -> 2 H+ + Protoheme | cytosol | 4.99.1.1 | G_MEX5280829_1 | -
Oxygen Independent coproporphyrinogen-III oxidase | 2 S-Adenosyl-L-methionine + Coproporphyrinogen III -> 2 CO2 + 2 5'-Deoxyadenosine + 2 L-Methionine + Protoporphyrinogen IX | cytosol | 1.3.98.3, 1.3.99.22 | G_MEX5283726_1 | -
Glutamate-1-semialdehyde aminotransferase | L-Glutamate 1-semialdehyde <-> 5-Amino-4-oxopentanoate | cytosol | 5.4.3.8 | G_MEX5281605_1 or G_MEX5283942_1 | -
Porphobilinogen synthase | 2 5-Amino-4-oxopentanoate -> 2 H2O + H+ + Porphobilinogen | cytosol | 4.2.1.24 | G_MEX5282891_1 | -
Hydroxymethylbilane synthase | H2O + 4 Porphobilinogen -> Hydroxymethylbilane + 4 Ammonium | cytosol | 2.5.1.61, 4.3.1.8 | - | -
Uroporphyrinogen-III synthase | Hydroxymethylbilane -> H2O + Uroporphyrinogen III | cytosol | 4.2.1.75 | G_MEX5282889_1 | -
Uroporphyrinogen methyltransferase | 2 S-Adenosyl-L-methionine + Uroporphyrinogen III -> 2 S-Adenosyl-L-homocysteine + Dihydrosirohydrochlorin + H+ | cytosol | 2.1.1.107 | G_MEX5282889_1 | -
Sirohydrochlorin dehydrogenase (NAD) | Dihydrosirohydrochlorin + NAD+ -> H+ + NADH + Sirohydrochlorin | cytosol | 1.3.1.76 | G_MEX5283861_1 | -
Sirohydrochlorin ferrochelatase | Fe2+ + Sirohydrochlorin -> 3 H+ + Siroheme | cytosol | 4.99.1.4 | G_MEX5283861_1 | -
Uroporphyrinogen decarboxylase (uroporphyrinogen III) | 4 H+ + Uroporphyrinogen III -> 4 CO2 + Coproporphyrinogen III | cytosol | 4.1.1.37 | G_MEX5280828_1 | -
Glutamyl-tRNA reductase | L-Glutamyl-tRNA(Glu) + H+ + NADPH -> L-Glutamate 1-semialdehyde + NADP+ + TRNA (Glu) | cytosol | 1.2.1.70 | G_MEX5282888_1 | -
Glutamyl-tRNA synthetase | ATP + L-Glutamate + TRNA (Glu) -> AMP + L-Glutamyl-tRNA(Glu) + Diphosphate | cytosol | 6.1.1.17, 6.1.1.24 | G_MEX5281203_1 | -

Genes: G_MEX5217945_1, G_MEX5217947_1, G_MEX5217942_1, G_MEX5219732_1, G_MEX5218035_1, G_MEX5216855_1, G_MEX5218743_1, G_MEX5217053_1, G_MEX5218678_1, G_MEX5217569_1, G_MEX5216367_1, G_MEX5220124_1, G_MEX5216366_1, G_MEX5219142_1, G_MEX5216363_1, G_MEX5216854_1, G_MEX5217090_1, G_MEX5216369_1, G_MEX5216389_1, G_MEX5217946_1, G_MEX5216365_1, G_MEX5216856_1, G_MEX5214651_1, G_MEX5214512_1, G_MEX5213084_1, G_MEX5213656_1, G_MEX5213577_1, G_MEX5213348_1, G_MEX5213578_1, G_MEX5213928_1, G_MEX5213581_1, G_MEX5213124_1, G_MEX5214513_1, G_MEX5213556_1, G_MEX5213579_1, G_MEX5214511_1, G_MEX5283509_1, G_MEX5283511_1, G_MEX5283506_1, G_MEX5283726_1, G_MEX5280829_1, G_MEX5282012_1, G_MEX5283640_1, G_MEX5281605_1, G_MEX5283942_1, G_MEX5282888_1, G_MEX5281203_1, G_MEX5280862_1, G_MEX5282891_1, G_MEX5280830_1, G_MEX5283265_1, G_MEX5283861_1, G_MEX5283510_1, G_MEX5282889_1, G_MEX5280828_1